GCA_040096145.1 (dienerlab/2026_strain_course): tetrapyrrole biosynthesis II (from glycine)
Organism: an organism or community that the file does not name
3 reactions and 3 genes.

1. 5-aminolevulinate hydro-lyase (adding 5-aminolevulinate and cyclizing; porphobilinogen-forming) (rxn00029_c0), EC 4.2.1.24
   2 5-Aminolevulinate → 2 H2O + H+ + Porphobilinogen  (cytosol)
   Genes: JBBMFH010000032_1_30
   KEGG R00036; MetaNetX MNXR103095

2. porphobilinogen:(4-[2-carboxyethyl]-3-[carboxymethyl]pyrrol-2-yl)methyltransferase (hydrolysing) (rxn00060_c0), EC 2.5.1.61
   H2O + 4 Porphobilinogen → 4 NH3 + Hydroxymethylbilane  (cytosol)
   Genes: JBBMFH010000018_1_56
   KEGG R00084; MetaNetX MNXR100658

3. Hydroxymethylbilane hydro-lyase(cyclizing) (rxn02264_c0), EC 4.2.1.75
   Hydroxymethylbilane ⇌ H2O + UroporphyrinogenIII  (cytosol)
   Genes: JBBMFH010000018_1_57
   KEGG R03165; MetaNetX MNXR105139

Genes: JBBMFH010000032_1_30, JBBMFH010000018_1_56, JBBMFH010000018_1_57